Path2Models BMID000000142285: Xylene degradation
Organism: Sinorhizobium fredii USDA 257
10 reactions and 7 genes.
The model assigns no subsystems; reactions are grouped by the KEGG pathway of their KEGG reaction, so a group may be only a fragment of its pathway. Arrows are two-way because the pipeline did not curate directions.

1. R05291, EC 1.14.12.-
   H(+) + p-toluate + dioxygen + NADPH ⇌ cis-1,2-dihydroxy-4-methylcyclohexa-3,5-diene-1-carboxylate + NADP(+)  (intracellular)
   Genes: USDA257_c54430 or USDA257_c54440 or USDA257_c54450

2. R05290, EC 1.14.12.-, 1.14.12.10
   H(+) + NADH(2-) + p-toluate + dioxygen ⇌ cis-1,2-dihydroxy-4-methylcyclohexa-3,5-diene-1-carboxylate + NAD(+)  (intracellular)
   Genes: USDA257_c54430 or USDA257_c54440 or USDA257_c54450

3. cis-1,2-Dihydroxy-4-methylcyclohexa-3,5-diene-1-carboxylate:NAD+ oxidoreductase (decarboxylating), EC 1.3.1.67
   H(+) + NADH(2-) + CO(2) + 4-methylcatechol ⇌ H(+) + cis-1,2-dihydroxy-4-methylcyclohexa-3,5-diene-1-carboxylate + NAD(+)  (intracellular)
   Genes: USDA257_c54420

4. cis-1,2-Dihydroxy-4-methylcyclohexa-3,5-diene-1-carboxylate:NADP+ oxidoreductase (decarboxylating), EC 1.3.1.67
   CO(2) + NADPH + 4-methylcatechol ⇌ cis-1,2-dihydroxy-4-methylcyclohexa-3,5-diene-1-carboxylate + NADP(+)  (intracellular)
   Genes: USDA257_c54420

5. R05428, EC 1.14.12.-
   H(+) + NADH(2-) + dioxygen + o-toluate ⇌ 1,6-dihydroxy-2-methylcyclohexa-2,4-diene-1-carboxylate + NAD(+)  (intracellular)
   Genes: USDA257_c54430 or USDA257_c54440 or USDA257_c54450

6. 1,2-Dihydroxy-6-methylcyclohexa-3,5-dienecarboxylate:NAD+ oxidoreductase (decarboxylating), EC 1.3.1.68
   1,6-dihydroxy-2-methylcyclohexa-2,4-diene-1-carboxylate + NAD(+) ⇌ NADH(2-) + 3-methylcatechol + CO(2)  (intracellular)
   Genes: USDA257_c54420

7. 1,6-dihydroxy-5-methylcyclohexa-2,4-dienecarboxylate:NAD+ oxidoreductase (decarboxylating), EC 1.3.1.-
   H(+) + NAD(+) + 1,2-Dihydroxy-3-methylcyclohexa-3,5-dienecarboxylate ⇌ H(+) + NADH(2-) + 3-methylcatechol + CO(2)  (intracellular)
   Genes: USDA257_c54420

8. R05665, EC 1.14.12.-, 1.14.12.10
   H(+) + NADH(2-) + dioxygen + m-toluate ⇌ NAD(+) + 1,2-Dihydroxy-3-methylcyclohexa-3,5-dienecarboxylate  (intracellular)
   Genes: USDA257_c54430 or USDA257_c54440 or USDA257_c54450

9. R05247, EC 1.13.11.-, 1.14.12.-
   H(+) + NADH(2-) + dioxygen + p-cumate ⇌ cis-5,6-dihydroxy-4-isopropylcyclohexa-1,3-dienecarboxylate + NAD(+)  (intracellular)
   Genes: USDA257_c12540

10. 2-Hydroxy-5-methyl-cis,cis-muconate 2-Oxo-5-methyl-cis-muconate isomerase, EC 5.3.2.-
   2-Hydroxy-5-methyl-cis,cis-muconate ⇌ 5-methyl-2-oxo-3-hexene-1,6-dioate  (intracellular)
   Genes: USDA257_c20300 or USDA257_c42420

Genes: USDA257_c54430, USDA257_c54440, USDA257_c54450, USDA257_c54420, USDA257_c12540, USDA257_c20300, USDA257_c42420